One subsystem of KBase model GCF_001558415.1, a genome-scale metabolic model of Vibrio fluvialis: 5 reactions and 5 genes.
The model file names no subsystems; reactions are grouped by the subsystem or pathway that their identifiers have in BiGG, VMH, KEGG or MetaCyc, so a group may be only a fragment of its pathway.

- H2O + LACT <-> D-Glucose + Galactose in the cytosol. Lactose galactohydrolase (EC 3.2.1.108, 3.2.1.23), encoded by AL536_RS13010.
- Maltose + Maltohexaose <-> D-Glucose + Maltoheptaose in the cytosol. Amylomaltase (maltohexaose) (EC 2.4.1.25), encoded by AL536_RS07445.
- Acetyl-CoA + Maltose -> CoA + Acetyl-maltose in the cytosol. Acetyl-CoA:maltose O-acetyltransferase (EC 2.3.1.79), encoded by AL536_RS04805.
- NAD + D-mannitol-1-phosphate <-> NADH + H+ + D-fructose-6-phosphate in the cytosol. D-Mannitol-1-phosphate:NAD+ 5-oxidoreductase (EC 1.1.1.17), encoded by AL536_RS00355.
- H2O + Arbutin-6P <-> D-glucose-6-phosphate + Quinol in the cytosol. Arbutin 6-phosphate glucohydrolase (EC 3.2.1.86), encoded by AL536_RS11510.

Genes: AL536_RS13010, AL536_RS04805, AL536_RS00355, AL536_RS11510, AL536_RS07445

Subsystem: Alternate Carbon Metabolism